Purine metabolism rn01100 Metabolic pathways rn01120 Microbial metabolism in diverse environments in an organism or community that the file does not name
Subsystem of combined_model_with_databases_subs (diCenzo-Lab/011_2023_Soybean_FBA), a genome-scale metabolic model of an organism or community that the file does not name. It holds 6 reactions and 10 genes.

1. Shoot R ALLANTOATE-DEIMINASE-RXN c
   2 Shoot_MNXM1 + Shoot_MNXM2 + Shoot_MNXM584 ⇌ Shoot_MNXM13 + Shoot_MNXM15 + Shoot_MNXM97019  (cytosol)
   Genes: Shoot_GN7V-46847 or Shoot_GN7V-54054

2. Shoot R URUR-RXN c
   Shoot_MNXM2 + Shoot_MNXM97019 → Shoot_MNXM15 + Shoot_MNXM490  (cytosol)
   Genes: Shoot_GN7V-54172 or Shoot_GN7V-59359

3. Shoot R UREIDOGLYCOLATE-HYDROLASE-RXN c
   2 Shoot_MNXM1 + Shoot_MNXM2 + Shoot_MNXM490 → Shoot_MNXM13 + 2 Shoot_MNXM15 + Shoot_MNXM69  (cytosol)
   Genes: Shoot_GN7V-43624 or Shoot_GN7V-47325 or Shoot_GN7V-60603

4. Root R ALLANTOATE-DEIMINASE-RXN c
   2 Root_MNXM1 + Root_MNXM2 + Root_MNXM584 ⇌ Root_MNXM13 + Root_MNXM15 + Root_MNXM97019  (cytosol)

5. Root R URUR-RXN c
   Root_MNXM2 + Root_MNXM97019 ⇌ Root_MNXM15 + Root_MNXM490  (cytosol)

6. Root R UREIDOGLYCOLATE-HYDROLASE-RXN c
   2 Root_MNXM1 + Root_MNXM2 + Root_MNXM490 → Root_MNXM13 + 2 Root_MNXM15 + Root_MNXM69  (cytosol)
   Genes: Root_GN7V-43624 or Root_GN7V-47325 or Root_GN7V-60603

Genes: Shoot_GN7V-46847, Shoot_GN7V-54054, Shoot_GN7V-43624, Shoot_GN7V-47325, Shoot_GN7V-60603, Shoot_GN7V-54172, Shoot_GN7V-59359, Root_GN7V-43624, Root_GN7V-47325, Root_GN7V-60603